One subsystem of AGORA2 Escherichia coli KTE22, a genome-scale metabolic model of Escherichia coli KTE22, version 2.01: 4 reactions and 6 genes.

1. 4 hydroxybenzoate carboxy lyase phenol forming
   4-hydroxybenzoate + H+ <=> CO2 + Phenol  (cytosol)
   Genes: WEA_RS02995

2. 4-Nitrophenyl phosphate phosphohydrolase, EC 3.1.3.1, 3.1.3.2, 3.1.3.41
   4-nitrophenyl phosphate(2-) + H2O => H+ + phosphate + 4-Hydroxynitrobenzene, p-Nitrophenol  (cytosol)
   Genes: (WEA_RS22920 or WP_000814404.1) or WP_000114251.1

3. ATP:anthranilate N-adenylyltransferase
   anthranilate + ATP <=> N-Adenylylanthranilate + Diphosphate  (cytosol)
   Genes: WEA_RS00825

4. Acylamide aminohydrolase, EC 3.5.1.4
   Benzamide + H2O => benzoate + Ammonium  (cytosol)
   Genes: WEA_RS23470

Subsystem: Aminobenzoate degradation